Fructose and mannose metabolism in an organism or community that the file does not name
Subsystem of SRR9222046.asm1 (Gibbons-Lab/2021_microbiome_course_data), a genome-scale metabolic model of an organism or community that the file does not name. It holds 7 reactions and 5 genes.
The model file names no subsystems; reactions are grouped by the subsystem or pathway that their identifiers have in BiGG, VMH, KEGG or MetaCyc, so a group may be only a fragment of its pathway.

1. A6PAG
   ATP + D-Galactose -> ADP + D-Galactose 6-phosphate + H+  (cytosol)
   Genes: k141_49_389

2. ABFPT2
   ATP + Beta-D-fructose -> ADP + D-Fructose 6-phosphate + H+  (cytosol)

3. CD6P
   CTP + D-Fructose 6-phosphate -> CDP + D-Fructose 1,6-bisphosphate + H+  (cytosol)
   Genes: k141_49_496

4. ID6P
   D-Fructose 6-phosphate + ITP -> D-Fructose 1,6-bisphosphate + H+ + IDP  (cytosol)
   Genes: k141_49_496

5. UTP:D-fructose-6-phosphate 1-phosphotransferase EC:2.7.1.11
   D-Fructose 6-phosphate + UTP -> D-Fructose 1,6-bisphosphate + H+ + UDP  (cytosol)
   Genes: k141_49_496

6. D Fructose 1 phosphate D glyceraldehyde 3 phosphate lyase, EC 4.1.2.13
   D-Fructose 1-phosphate <-> Dihydroxyacetone phosphate + D-Glyceraldehyde  (cytosol)
   Genes: k141_17_4

7. D sorbitol dehydrogenase  D fructose producing, EC 1.1.1.14, 1.1.1.15
   NAD+ + D-Sorbitol -> D-Fructose + H+ + NADH  (cytosol)
   Genes: k141_19_13 or k141_27_75

Genes: k141_49_389, k141_49_496, k141_17_4, k141_19_13, k141_27_75